One subsystem of E. coli iJR904 (bioasp/meneco-pp), a genome-scale metabolic model of an organism or community that the file does not name: 6 reactions.
The model file names no subsystems; reactions are grouped by the subsystem or pathway that their identifiers have in BiGG, VMH, KEGG or MetaCyc, so a group may be only a fragment of its pathway.

1. Isocitrate lyase, EC 4.1.3.1
   Isocitrate -> Succinate + Glyoxylate  (cytosol)

2. Malate synthase, EC 2.3.3.9
   Acetyl-CoA + Glyoxylate + H2O -> H+ + mal-L + Coenzyme A  (cytosol)

3. Malic enzyme (NAD), EC 1.1.1.38, 1.1.1.39
   mal-L + Nicotinamide adenine dinucleotide -> Pyruvate + CO2 + Nicotinamide adenine dinucleotide - reduced  (cytosol)

4. Malic enzyme (NADP), EC 1.1.1.40
   mal-L + Nicotinamide adenine dinucleotide phosphate -> Pyruvate + CO2 + Nicotinamide adenine dinucleotide phosphate - reduced  (cytosol)

5. Inorganic diphosphatase, EC 3.6.1.1
   H2O + Diphosphate -> H+ + 2 Phosphate  (cytosol)

6. Phosphoenolpyruvate carboxylase, EC 4.1.1.31
   CO2 + H2O + Phosphoenolpyruvate -> H+ + Phosphate + Oxaloacetate  (cytosol)

Subsystem: Anaplerotic Reactions